Primary bile acid biosynthesis in Lactobacillus acidophilus ATCC 4796
Subsystem of Lactobacillus acidophilus ATCC 4796 (Tjmoutinho/Lactobacillus), a genome-scale metabolic model of Lactobacillus acidophilus ATCC 4796. It holds 4 reactions and 1 gene.
The model file names no subsystems; reactions are grouped by the subsystem or pathway that their identifiers have in BiGG, VMH, KEGG or MetaCyc, so a group may be only a fragment of its pathway.

1. chenodeoxycholoyltaurine amidohydrolase, EC 3.5.1.24, 3.5.1.74
   H2O + Taurochenodeoxycholate ⇌ Taurine + Chenodiol  (cytosol)
   Genes: 525306_._3_._peg_._213

2. Taurocholate amidohydrolase, EC 3.5.1.24
   H2O + Taurocholate ⇌ Taurine + Cholate  (cytosol)
   Genes: 525306_._3_._peg_._213

3. Glycocholate amidohydrolase, EC 3.5.1.24
   H2O + Glycocholate ⇌ Glycine + Cholate  (cytosol)
   Genes: 525306_._3_._peg_._213

4. Glycochenodeoxycholate amidohydrolase, EC 3.5.1.24
   H2O + Glycochenodeoxycholate ⇌ Glycine + Chenodiol  (cytosol)
   Genes: 525306_._3_._peg_._213